Terpenoid backbone biosynthesis in an organism or community that the file does not name
Subsystem of ModelinRefCondition_dhf_c (bgoli/cbmpy-dev), a genome-scale metabolic model of an organism or community that the file does not name. It holds 3 reactions.
The model file names no subsystems; reactions are grouped by the subsystem or pathway that their identifiers have in BiGG, VMH, KEGG or MetaCyc, so a group may be only a fragment of its pathway.

reaction | equation | compartment | EC | gene rule | PMID
MECDPDH_syn: 2C-methyl-D-erythritol 2,4 cyclodiphosphate dehydratase | NADPH + 2-C-methyl-D-erythritol 2,4-cyclodiphosphate -> H2O + NADP+ + 1-hydroxy-2-methyl-2-(E)-butenyl 4-diphosphate | cytosol | - | - | -
IPDPS_syn: 1-hydroxy-2-methyl-2-(E)-butenyl 4-diphosphate reductase (ipdp) | H+ + NADPH + 1-hydroxy-2-methyl-2-(E)-butenyl 4-diphosphate -> H2O + NADP+ + Isopentenyl diphosphate | cytosol | 1.17.1.2 | - | -
DMPPS_syn: 1-hydroxy-2-methyl-2-(E)-butenyl 4-diphosphate reductase (dmpp) | H+ + NADPH + 1-hydroxy-2-methyl-2-(E)-butenyl 4-diphosphate -> H2O + NADP+ + Dimethylallyl diphosphate | cytosol | 1.17.1.2 | - | -